Path2Models BMID000000140334: Tropane, piperidine and pyridine alkaloid biosynthesis
Organism: Gluconacetobacter xylinus (strain NBRC 3288 / BCRC 11682 / LMG 1693)
5 reactions and 4 genes.
The model assigns no subsystems; reactions are grouped by the KEGG pathway of their KEGG reaction, so a group may be only a fragment of its pathway. Arrows are two-way because the pipeline did not curate directions.

1. L-Phenylalanine:2-oxoglutarate aminotransferase (MNXR32168_i), EC 2.6.1.1, 2.6.1.24, 2.6.1.42, 2.6.1.5, 2.6.1.57, 2.6.1.58, 2.6.1.60, 2.6.1.7, 2.6.1.9
   2-oxoglutarate + L-phenylalanine <=> keto-phenylpyruvate + L-glutamate  (intracellular)
   Genes: GLX_20670 or GLX_09460 or GLX_09470

2. L-phenylalanine:pyruvate aminotransferase (MNXR8072_i), EC 2.6.1.58
   pyruvate + L-phenylalanine <=> keto-phenylpyruvate + L-alanine zwitterion  (intracellular)
   Genes: GLX_09460 or GLX_09470 or GLX_20670

3. L-Lysine:NAD+ 6-oxidoreductase (deaminating) (MNXR7284_i), EC 1.4.1.18
   H2O + L-lysinium(1+) + NAD(+) <=> H(+) + NADH(2-) + NH4(+) + allysine zwitterion  (intracellular)

4. (S)-2-Amino-6-oxohexanoate hydro-lyase (spontaneous) (MNXR317_i), EC 1.4.1.18
   H(+) + H2O + L-1-piperideine-6-carboxylate <=> allysine zwitterion  (intracellular)

5. L-lysine carboxy-lyase (cadaverine-forming) (MNXR3346_i), EC 4.1.1.18
   H(+) + L-lysinium(1+) <=> CO(2) + cadaverine  (intracellular)
   Genes: MetaCyc_GHBT_1957_MONOMER

Genes: GLX_20670, GLX_09460, GLX_09470, MetaCyc_GHBT_1957_MONOMER